One subsystem of gapfilled_cpd02229_c0 (C-CoMP-STC/GEM-mit1002), a genome-scale metabolic model of an organism or community that the file does not name: 9 reactions and 7 genes.
The model file names no subsystems; reactions are grouped by the subsystem or pathway that their identifiers have in BiGG, VMH, KEGG or MetaCyc, so a group may be only a fragment of its pathway.

1. Acetoacetate:CoA ligase (AMP-forming), EC 6.2.1.16
   ATP + CoA + Acetoacetate → PPi + AMP + H+ + Acetoacetyl-CoA  (cytosol)
   Genes: 2502 or 3251 or 2279 or 2454 or 744 or 2455 or 781

2. 4-Hydroxybutanoate:NAD+ oxidoreductase, EC 1.1.1.61, 1.2.1.16
   NAD + 4-Hydroxybutanoate ⇌ NADH + H+ + 4-Oxobutanoate  (cytosol)

3. 4-hydroxybutanoate:NADP+ oxidoreductase, EC 1.1.1.-, 1.1.1.co, 1.2.1.16
   NADP + 4-Hydroxybutanoate ⇌ NADPH + H+ + 4-Oxobutanoate  (cytosol)

4. butanal:NAD+ oxidoreductase (CoA-acylating), EC 1.2.1.10, 1.2.1.57, 1.2.1.87
   NAD + CoA + Butanal ⇌ NADH + H+ + Butyryl-CoA  (cytosol)

5. Butanoyl-CoA:acetate CoA-transferase, EC 2.8.3.8
   Acetate + Butyryl-CoA ⇌ Acetyl-CoA + Butyrate  (cytosol)

6. acetyl-CoA: 4-hydroxybutanoate CoA transferase, EC 2.8.3.-
   Acetyl-CoA + 4-Hydroxybutanoate ⇌ Acetate + 4-Hydroxybutyryl-CoA  (cytosol)

7. (E)-Glutaconate CoA-transferase, EC 2.8.3.12
   Acetyl-CoA + 2-Hydroxyglutarate ⇌ Acetate + 2-Hydroxyglutaryl-CoA  (cytosol)

8. Butanoate:CoA ligase (AMP-forming), EC 6.2.1.2, 6.2.1.3
   ATP + CoA + Butyrate → PPi + AMP + H+ + Butyryl-CoA  (cytosol)

9. butanoyl-CoA:phosphate butanoyltransferase, EC 2.3.1.19
   Phosphate + Butyryl-CoA ⇌ CoA + Butanoylphosphate  (cytosol)

Genes: 2502, 3251, 2279, 2454, 744, 2455, 781

Subsystem: Butanoate metabolism